ecModel_batch (SysBioChalmers/EnzymeConstrained_humanModels): Omega-6 fatty acid metabolism
Organism: Homo sapiens
90 reactions and 29 genes.

reaction | equation | compartment | EC | gene rule | PMID
arm_HMR_2368: (arm) | H+ + linoleoyl-CoA + NADPH + O2 → pmet_HMR_2368 | cytosol | - | FADS2 or FADS1 or FADS3 | -
HMR_2368No1: (No1) | 0.0073409 prot_O95864 [extracellular] + pmet_HMR_2368 [cytosol] → gamma-linolenoyl-CoA [cytosol] + 2 H2O [cytosol] + NADP+ [cytosol] | several | - | FADS2 | -
arm_HMR_2371: (arm) | gamma-linolenoyl-CoA + H+ + malonyl-CoA → pmet_HMR_2371 | cytosol | - | ELOVL5 or ELOVL1 or ELOVL6 | -
HMR_2371No1: (No1) | 0.00010288 prot_Q9NYP7 [extracellular] + pmet_HMR_2371 [cytosol] → 3-oxo-dihomo-gamma-linolenoyl-CoA [cytosol] + CO2 [cytosol] + CoA [cytosol] | several | - | ELOVL5 | -
HMR_2374: HMR 2374 | 3-oxo-dihomo-gamma-linolenoyl-CoA + H+ + NADPH → 3(S)-hydroxy-dihomo-gamma-linolenoyl-CoA + NADP+ | cytosol | - | - | -
HMR_2376: HMR 2376 | 3(S)-hydroxy-dihomo-gamma-linolenoyl-CoA → H2O + trans-2-cis,cis,cis-8,11,14-eicosatetraenoyl-CoA | cytosol | - | - | -
HMR_2378No1: (No1) | H+ [cytosol] + NADPH [cytosol] + trans-2-cis,cis,cis-8,11,14-eicosatetraenoyl-CoA [cytosol] + 0.0016244 prot_Q9NZ01 [extracellular] → dihomo-gamma-linolenoyl-CoA [cytosol] + NADP+ [cytosol] | several | - | TECR | -
arm_HMR_2380: (arm) | dihomo-gamma-linolenoyl-CoA + H+ + NADPH + O2 → pmet_HMR_2380 | cytosol | - | FADS2 or FADS1 or FADS3 | -
HMR_2380No1: (No1) | 0.0073409 prot_O95864 [extracellular] + pmet_HMR_2380 [cytosol] → arachidonyl-CoA [cytosol] + 2 H2O [cytosol] + NADP+ [cytosol] | several | - | FADS2 | -
arm_HMR_2383: (arm) | arachidonyl-CoA + H+ + malonyl-CoA → pmet_HMR_2383 | cytosol | - | ELOVL5 or ELOVL1 or ELOVL6 | -
HMR_2383No1: (No1) | 0.00010288 prot_Q9NYP7 [extracellular] + pmet_HMR_2383 [cytosol] → 3-oxo-docosa-7,10,13,16-all-cis-tetraenoyl-CoA [cytosol] + CO2 [cytosol] + CoA [cytosol] | several | - | ELOVL5 | -
HMR_2387No1: (No1) | 3-oxo-docosa-7,10,13,16-all-cis-tetraenoyl-CoA [cytosol] + H+ [cytosol] + NADPH [cytosol] + 4.7893e-05 prot_Q53GQ0 [extracellular] → 3(S)-hydroxy-docosa-7,10,13,16-all-cis-tetraenoyl-CoA [cytosol] + NADP+ [cytosol] | several | - | HSD17B12 | -
arm_HMR_2389: (arm) | 3(S)-hydroxy-docosa-7,10,13,16-all-cis-tetraenoyl-CoA → pmet_HMR_2389 | cytosol | - | HACD3 or HIGD2A or HACD2 | -
HMR_2389No1: (No1) | 6.6138e-11 prot_Q9P035 [extracellular] + pmet_HMR_2389 [cytosol] → (2E,7Z,10Z,13Z,16Z)-docosapentaenoyl-CoA [cytosol] + H2O [cytosol] | several | - | HACD3 | -
HMR_2389No2: (No2) | 6.6138e-11 prot_Q9BW72 [extracellular] + pmet_HMR_2389 [cytosol] → (2E,7Z,10Z,13Z,16Z)-docosapentaenoyl-CoA [cytosol] + H2O [cytosol] | several | - | HIGD2A | -
HMR_2389No3: (No3) | 6.6138e-11 prot_Q6Y1H2 [extracellular] + pmet_HMR_2389 [cytosol] → (2E,7Z,10Z,13Z,16Z)-docosapentaenoyl-CoA [cytosol] + H2O [cytosol] | several | - | HACD2 | -
HMR_2383No2: (No2) | 0.00010288 prot_Q9BW60 [extracellular] + pmet_HMR_2383 [cytosol] → 3-oxo-docosa-7,10,13,16-all-cis-tetraenoyl-CoA [cytosol] + CO2 [cytosol] + CoA [cytosol] | several | - | ELOVL1 | -
HMR_2383No3: (No3) | 0.00010288 prot_Q9H5J4 [extracellular] + pmet_HMR_2383 [cytosol] → 3-oxo-docosa-7,10,13,16-all-cis-tetraenoyl-CoA [cytosol] + CO2 [cytosol] + CoA [cytosol] | several | - | ELOVL6 | -
HMR_2380No2: (No2) | 0.00079365 prot_O60427 [extracellular] + pmet_HMR_2380 [cytosol] → arachidonyl-CoA [cytosol] + 2 H2O [cytosol] + NADP+ [cytosol] | several | - | FADS1 | -
HMR_2380No3: (No3) | 0.00079365 prot_Q9Y5Q0 [extracellular] + pmet_HMR_2380 [cytosol] → arachidonyl-CoA [cytosol] + 2 H2O [cytosol] + NADP+ [cytosol] | several | - | FADS3 | -
arm_HMR_2415: (arm) | dihomo-gamma-linolenoyl-CoA + H+ + malonyl-CoA → pmet_HMR_2415 | cytosol | - | ELOVL5 or ELOVL1 or ELOVL6 | -
HMR_2415No1: (No1) | 0.00010288 prot_Q9NYP7 [extracellular] + pmet_HMR_2415 [cytosol] → 3-oxo-docosa-cis,cis,cis-10,13,16-trienoyl-CoA [cytosol] + CO2 [cytosol] + CoA [cytosol] | several | - | ELOVL5 | -
HMR_2417No1: (No1) | 3-oxo-docosa-cis,cis,cis-10,13,16-trienoyl-CoA [cytosol] + H+ [cytosol] + NADPH [cytosol] + 4.7893e-05 prot_Q53GQ0 [extracellular] → 3(S)-hydroxy-10,13,16-all-cis-docosatrienoyl-CoA [cytosol] + NADP+ [cytosol] | several | - | HSD17B12 | -
arm_HMR_2419: (arm) | 3(S)-hydroxy-10,13,16-all-cis-docosatrienoyl-CoA → pmet_HMR_2419 | cytosol | - | HACD3 or HIGD2A or HACD2 | -
HMR_2419No1: (No1) | 6.6138e-11 prot_Q9P035 [extracellular] + pmet_HMR_2419 [cytosol] → H2O [cytosol] + trans,cis,cis,cis-2,10,13,16-docosatetraenoyl-CoA [cytosol] | several | - | HACD3 | -
HMR_2421No1: (No1) | H+ [cytosol] + NADPH [cytosol] + trans,cis,cis,cis-2,10,13,16-docosatetraenoyl-CoA [cytosol] + 0.0016244 prot_Q9NZ01 [extracellular] → 10,13,16-docosatrienoyl-CoA [cytosol] + NADP+ [cytosol] | several | - | TECR | -
HMR_2419No2: (No2) | 6.6138e-11 prot_Q9BW72 [extracellular] + pmet_HMR_2419 [cytosol] → H2O [cytosol] + trans,cis,cis,cis-2,10,13,16-docosatetraenoyl-CoA [cytosol] | several | - | HIGD2A | -
HMR_2419No3: (No3) | 6.6138e-11 prot_Q6Y1H2 [extracellular] + pmet_HMR_2419 [cytosol] → H2O [cytosol] + trans,cis,cis,cis-2,10,13,16-docosatetraenoyl-CoA [cytosol] | several | - | HACD2 | -
HMR_2415No2: (No2) | 0.00010288 prot_Q9BW60 [extracellular] + pmet_HMR_2415 [cytosol] → 3-oxo-docosa-cis,cis,cis-10,13,16-trienoyl-CoA [cytosol] + CO2 [cytosol] + CoA [cytosol] | several | - | ELOVL1 | -
HMR_2415No3: (No3) | 0.00010288 prot_Q9H5J4 [extracellular] + pmet_HMR_2415 [cytosol] → 3-oxo-docosa-cis,cis,cis-10,13,16-trienoyl-CoA [cytosol] + CO2 [cytosol] + CoA [cytosol] | several | - | ELOVL6 | -
HMR_2371No2: (No2) | 0.00010288 prot_Q9BW60 [extracellular] + pmet_HMR_2371 [cytosol] → 3-oxo-dihomo-gamma-linolenoyl-CoA [cytosol] + CO2 [cytosol] + CoA [cytosol] | several | - | ELOVL1 | -
HMR_2371No3: (No3) | 0.00010288 prot_Q9H5J4 [extracellular] + pmet_HMR_2371 [cytosol] → 3-oxo-dihomo-gamma-linolenoyl-CoA [cytosol] + CO2 [cytosol] + CoA [cytosol] | several | - | ELOVL6 | -
HMR_2368No2: (No2) | 0.00079365 prot_O60427 [extracellular] + pmet_HMR_2368 [cytosol] → gamma-linolenoyl-CoA [cytosol] + 2 H2O [cytosol] + NADP+ [cytosol] | several | - | FADS1 | -
HMR_2368No3: (No3) | 0.00079365 prot_Q9Y5Q0 [extracellular] + pmet_HMR_2368 [cytosol] → gamma-linolenoyl-CoA [cytosol] + 2 H2O [cytosol] + NADP+ [cytosol] | several | - | FADS3 | -
arm_HMR_2395: (arm) | (7Z,10Z,13Z,16Z)-docosatetraenoyl-CoA + H+ + malonyl-CoA → pmet_HMR_2395 | cytosol | - | ELOVL5 or ELOVL1 or ELOVL6 | -
HMR_2395No1: (No1) | 0.00010288 prot_Q9NYP7 [extracellular] + pmet_HMR_2395 [cytosol] → 3-oxo-tetracosa-9,12,15,18-all-cis-tetraenoyl-CoA [cytosol] + CO2 [cytosol] + CoA [cytosol] | several | - | ELOVL5 | -
HMR_2397No1: (No1) | 3-oxo-tetracosa-9,12,15,18-all-cis-tetraenoyl-CoA [cytosol] + H+ [cytosol] + NADPH [cytosol] + 4.7893e-05 prot_Q53GQ0 [extracellular] → 3(S)-hydroxy-tetracosa-12,15,18,21-all-cis-tetraenoyl-CoA [cytosol] + NADP+ [cytosol] | several | - | HSD17B12 | -
arm_HMR_2399: (arm) | 3(S)-hydroxy-tetracosa-12,15,18,21-all-cis-tetraenoyl-CoA → pmet_HMR_2399 | cytosol | - | HACD3 or HIGD2A or HACD2 | -
HMR_2399No1: (No1) | 6.6138e-11 prot_Q9P035 [extracellular] + pmet_HMR_2399 [cytosol] → 2-trans-9,12,15,18-all-cis-tetracosapentaenoyl-CoA [cytosol] + H2O [cytosol] | several | - | HACD3 | -
HMR_2401No1: (No1) | 2-trans-9,12,15,18-all-cis-tetracosapentaenoyl-CoA [cytosol] + H+ [cytosol] + NADPH [cytosol] + 0.0016244 prot_Q9NZ01 [extracellular] → (9Z,12Z,15Z,18Z)-tetracosatetraenoyl-CoA [cytosol] + NADP+ [cytosol] | several | - | TECR | -
HMR_2399No2: (No2) | 6.6138e-11 prot_Q9BW72 [extracellular] + pmet_HMR_2399 [cytosol] → 2-trans-9,12,15,18-all-cis-tetracosapentaenoyl-CoA [cytosol] + H2O [cytosol] | several | - | HIGD2A | -
HMR_2399No3: (No3) | 6.6138e-11 prot_Q6Y1H2 [extracellular] + pmet_HMR_2399 [cytosol] → 2-trans-9,12,15,18-all-cis-tetracosapentaenoyl-CoA [cytosol] + H2O [cytosol] | several | - | HACD2 | -
HMR_2395No2: (No2) | 0.00010288 prot_Q9BW60 [extracellular] + pmet_HMR_2395 [cytosol] → 3-oxo-tetracosa-9,12,15,18-all-cis-tetraenoyl-CoA [cytosol] + CO2 [cytosol] + CoA [cytosol] | several | - | ELOVL1 | -
HMR_2395No3: (No3) | 0.00010288 prot_Q9H5J4 [extracellular] + pmet_HMR_2395 [cytosol] → 3-oxo-tetracosa-9,12,15,18-all-cis-tetraenoyl-CoA [cytosol] + CO2 [cytosol] + CoA [cytosol] | several | - | ELOVL6 | -
arm_HMR_2408: (arm) | (6Z,9Z,12Z,15Z,18Z)-tetracosapentaenoyl-CoA + O2 → pmet_HMR_2408 | peroxisome | - | ACOX3 or ACOX1 | -
HMR_2408No1: (No1) | 12.8601 prot_O15254 [extracellular] + pmet_HMR_2408 [peroxisome] → H2O2 [peroxisome] + trans-2-all-cis-6,9,12,15,18-tetracosahexaenoyl-CoA [peroxisome] | several | - | ACOX3 | -
HMR_2408No2: (No2) | 12.8601 prot_Q15067 [extracellular] + pmet_HMR_2408 [peroxisome] → H2O2 [peroxisome] + trans-2-all-cis-6,9,12,15,18-tetracosahexaenoyl-CoA [peroxisome] | several | - | ACOX1 | -
HMR_2411No1: (No1) | 3-oxo-all-cis-6,9,12,15,18-tetracosapentaenoyl-CoA [peroxisome] + CoA [peroxisome] + 1.8769e-05 prot_P09110 [extracellular] + 1.8769e-05 prot_Q9ULV0 [extracellular] → (4Z,7Z,10Z,13Z,16Z)-docosapentaenoyl-CoA [peroxisome] + acetyl-CoA [peroxisome] | several | - | ACAA1 and MYO5B | -
arm_HMR_2423: (arm) | H+ + linoleoyl-CoA + malonyl-CoA → pmet_HMR_2423 | cytosol | - | ELOVL5 or ELOVL1 or ELOVL6 | -
HMR_2423No1: (No1) | 0.00010288 prot_Q9NYP7 [extracellular] + pmet_HMR_2423 [cytosol] → 3-oxoeicosa-cis,cis-11,14-dienoyl-CoA [cytosol] + CO2 [cytosol] + CoA [cytosol] | several | - | ELOVL5 | -
HMR_2426No1: (No1) | 3-oxoeicosa-cis,cis-11,14-dienoyl-CoA [cytosol] + H+ [cytosol] + NADPH [cytosol] + 4.7893e-05 prot_Q53GQ0 [extracellular] → (3S)-hydroxy-eicosa-cis,cis-11,14-dienoyl-CoA [cytosol] + NADP+ [cytosol] | several | - | HSD17B12 | -
arm_HMR_2428: (arm) | (3S)-hydroxy-eicosa-cis,cis-11,14-dienoyl-CoA → pmet_HMR_2428 | cytosol | - | HACD3 or HIGD2A or HACD2 | -
HMR_2428No1: (No1) | 6.6138e-11 prot_Q9P035 [extracellular] + pmet_HMR_2428 [cytosol] → H2O [cytosol] + trans,cis,cis-2,11,14-eicosatrienoyl-CoA [cytosol] | several | - | HACD3 | -
HMR_2430No1: (No1) | H+ [cytosol] + NADPH [cytosol] + trans,cis,cis-2,11,14-eicosatrienoyl-CoA [cytosol] + 0.0016244 prot_Q9NZ01 [extracellular] → (11Z,14Z)-eicosadienoyl-CoA [cytosol] + NADP+ [cytosol] | several | - | TECR | -
arm_HMR_2433: (arm) | (11Z,14Z)-eicosadienoyl-CoA + H+ + malonyl-CoA → pmet_HMR_2433 | cytosol | - | ELOVL5 or ELOVL1 or ELOVL6 | -
HMR_2433No1: (No1) | 0.00010288 prot_Q9NYP7 [extracellular] + pmet_HMR_2433 [cytosol] → 3-oxodocasa-cis,cis-13,16-dienoyl-CoA [cytosol] + CO2 [cytosol] + CoA [cytosol] | several | - | ELOVL5 | -
HMR_2434No1: (No1) | 3-oxodocasa-cis,cis-13,16-dienoyl-CoA [cytosol] + H+ [cytosol] + NADPH [cytosol] + 4.7893e-05 prot_Q53GQ0 [extracellular] → (3S)-hydroxy-docasa-cis,cis-13,16-dienoyl-CoA [cytosol] + NADP+ [cytosol] | several | - | HSD17B12 | -
arm_HMR_2435: (arm) | (3S)-hydroxy-docasa-cis,cis-13,16-dienoyl-CoA → pmet_HMR_2435 | cytosol | - | HACD3 or HIGD2A or HACD2 | -
HMR_2435No1: (No1) | 6.6138e-11 prot_Q9P035 [extracellular] + pmet_HMR_2435 [cytosol] → H2O [cytosol] + trans,cis,cis-2,13,16-docasatrienoyl-CoA [cytosol] | several | - | HACD3 | -
HMR_2436No1: (No1) | H+ [cytosol] + NADPH [cytosol] + trans,cis,cis-2,13,16-docasatrienoyl-CoA [cytosol] + 0.0016244 prot_Q9NZ01 [extracellular] → (13Z,16Z)-docosadienoyl-CoA [cytosol] + NADP+ [cytosol] | several | - | TECR | -
HMR_2435No2: (No2) | 6.6138e-11 prot_Q9BW72 [extracellular] + pmet_HMR_2435 [cytosol] → H2O [cytosol] + trans,cis,cis-2,13,16-docasatrienoyl-CoA [cytosol] | several | - | HIGD2A | -
HMR_2435No3: (No3) | 6.6138e-11 prot_Q6Y1H2 [extracellular] + pmet_HMR_2435 [cytosol] → H2O [cytosol] + trans,cis,cis-2,13,16-docasatrienoyl-CoA [cytosol] | several | - | HACD2 | -
HMR_2433No2: (No2) | 0.00010288 prot_Q9BW60 [extracellular] + pmet_HMR_2433 [cytosol] → 3-oxodocasa-cis,cis-13,16-dienoyl-CoA [cytosol] + CO2 [cytosol] + CoA [cytosol] | several | - | ELOVL1 | -
HMR_2433No3: (No3) | 0.00010288 prot_Q9H5J4 [extracellular] + pmet_HMR_2433 [cytosol] → 3-oxodocasa-cis,cis-13,16-dienoyl-CoA [cytosol] + CO2 [cytosol] + CoA [cytosol] | several | - | ELOVL6 | -
HMR_2428No2: (No2) | 6.6138e-11 prot_Q9BW72 [extracellular] + pmet_HMR_2428 [cytosol] → H2O [cytosol] + trans,cis,cis-2,11,14-eicosatrienoyl-CoA [cytosol] | several | - | HIGD2A | -
HMR_2428No3: (No3) | 6.6138e-11 prot_Q6Y1H2 [extracellular] + pmet_HMR_2428 [cytosol] → H2O [cytosol] + trans,cis,cis-2,11,14-eicosatrienoyl-CoA [cytosol] | several | - | HACD2 | -
HMR_2423No2: (No2) | 0.00010288 prot_Q9BW60 [extracellular] + pmet_HMR_2423 [cytosol] → 3-oxoeicosa-cis,cis-11,14-dienoyl-CoA [cytosol] + CO2 [cytosol] + CoA [cytosol] | several | - | ELOVL1 | -
HMR_2423No3: (No3) | 0.00010288 prot_Q9H5J4 [extracellular] + pmet_HMR_2423 [cytosol] → 3-oxoeicosa-cis,cis-11,14-dienoyl-CoA [cytosol] + CO2 [cytosol] + CoA [cytosol] | several | - | ELOVL6 | -
arm_HMR_3452: (arm) | FAD + gamma-linolenoyl-CoA → pmet_HMR_3452 | mitochondria | - | ACADVL or ACADM or ACAD9 | -
HMR_3452No1: (No1) | 6.825e-06 prot_P49748 [extracellular] + pmet_HMR_3452 [mitochondria] → (2E,6Z,9Z,12Z)-octadecatetraenoyl-CoA [mitochondria] + FADH2 [mitochondria] | several | - | ACADVL | -
HMR_3453No1: (No1) | (2E,6Z,9Z,12Z)-octadecatetraenoyl-CoA [mitochondria] + H2O [mitochondria] + 4.9017e-08 prot_P30084 [extracellular] + 4.9017e-08 prot_P40939 [extracellular] + 4.9017e-08 prot_Q08426 [extracellular] → 3(S)-hydroxy-(6Z,9Z,12Z)-octadecatrienoyl-CoA [mitochondria] | several | - | HADHA and EHHADH and ECHS1 | -
HMR_3454No1: (No1) | 3(S)-hydroxy-(6Z,9Z,12Z)-octadecatrienoyl-CoA [mitochondria] + NAD+ [mitochondria] + 1.5288e-07 prot_P40939 [extracellular] + 1.5288e-07 prot_Q16836 [extracellular] + 1.5288e-07 prot_Q99714 [extracellular] → 3-oxo-(6Z,9Z,12Z)-octadecatrienoyl-CoA [mitochondria] + H+ [mitochondria] + NADH [mitochondria] | several | - | HSD17B10 and HADHA and HADH | -
HMR_3454_REVNo1: (reversible) (No1) | 3-oxo-(6Z,9Z,12Z)-octadecatrienoyl-CoA [mitochondria] + H+ [mitochondria] + NADH [mitochondria] + 5.4466e-07 prot_P40939 [extracellular] + 5.4466e-07 prot_Q16836 [extracellular] + 5.4466e-07 prot_Q99714 [extracellular] → 3(S)-hydroxy-(6Z,9Z,12Z)-octadecatrienoyl-CoA [mitochondria] + NAD+ [mitochondria] | several | - | HSD17B10 and HADHA and HADH | -
HMR_3455_REVNo1: (reversible) (No1) | 3-oxo-(6Z,9Z,12Z)-octadecatrienoyl-CoA [mitochondria] + CoA [mitochondria] + 1.8769e-05 prot_P40939 [extracellular] + 1.8769e-05 prot_P42765 [extracellular] + 1.8769e-05 prot_P55084 [extracellular] → (4Z,7Z,10Z)-hexadecatrienoyl-CoA [mitochondria] + acetyl-CoA [mitochondria] | several | - | HADHA and HADHB and ACAA2 | -
HMR_3455No1: (No1) | (4Z,7Z,10Z)-hexadecatrienoyl-CoA [mitochondria] + acetyl-CoA [mitochondria] + 0.00019841 prot_P40939 [extracellular] + 0.00019841 prot_P42765 [extracellular] + 0.00019841 prot_P55084 [extracellular] → 3-oxo-(6Z,9Z,12Z)-octadecatrienoyl-CoA [mitochondria] + CoA [mitochondria] | several | - | HADHA and HADHB and ACAA2 | -
arm_HMR_3456: (arm) | (4Z,7Z,10Z)-hexadecatrienoyl-CoA + O2 → pmet_HMR_3456 | mitochondria | - | ACADVL or ACADM or ACAD9 | -
HMR_3456No1: (No1) | 6.825e-06 prot_P49748 [extracellular] + pmet_HMR_3456 [mitochondria] → (2E,4Z,7Z,10Z)-hexadecatetraenoyl-CoA [mitochondria] + H2O2 [mitochondria] | several | - | ACADVL | -
arm_HMR_3457: (arm) | (2E,4Z,7Z,10Z)-hexadecatetraenoyl-CoA + H+ + NADPH → pmet_HMR_3457 | mitochondria | - | DECR1 or DECR2 | -
HMR_3457No1: (No1) | pmet_HMR_3457 [mitochondria] + 2.924e-05 prot_Q16698 [extracellular] → (3Z,7Z,10Z)-hexadecatrienoyl-CoA [mitochondria] + NADP+ [mitochondria] | several | - | DECR1 | -
arm_HMR_3458: (arm) | (3Z,7Z,10Z)-hexadecatrienoyl-CoA → pmet_HMR_3458 | mitochondria | - | ECI1 or ECI2 | -
HMR_3458No1: (No1) | pmet_HMR_3458 [mitochondria] + 1.0175e-05 prot_P42126 [extracellular] → trans,cis,cis-2,7,10-hexadecatrienoyl-CoA [mitochondria] | several | - | ECI1 | -
HMR_3458No2: (No2) | pmet_HMR_3458 [mitochondria] + 1.0175e-05 prot_O75521 [extracellular] → trans,cis,cis-2,7,10-hexadecatrienoyl-CoA [mitochondria] | several | - | ECI2 | -
arm_HMR_3457_REV: (reversible) (arm) | (3Z,7Z,10Z)-hexadecatrienoyl-CoA + NADP+ → pmet_HMR_3457_REV | mitochondria | - | DECR1 or DECR2 | -
HMR_3457_REVNo1: (reversible) (No1) | 6.4094e-05 prot_Q16698 [extracellular] + pmet_HMR_3457_REV [mitochondria] → (2E,4Z,7Z,10Z)-hexadecatetraenoyl-CoA [mitochondria] + H+ [mitochondria] + NADPH [mitochondria] | several | - | DECR1 | -
HMR_3457_REVNo2: (reversible) (No2) | 6.4094e-05 prot_Q9NUI1 [extracellular] + pmet_HMR_3457_REV [mitochondria] → (2E,4Z,7Z,10Z)-hexadecatetraenoyl-CoA [mitochondria] + H+ [mitochondria] + NADPH [mitochondria] | several | - | DECR2 | -
HMR_3457No2: (No2) | pmet_HMR_3457 [mitochondria] + 2.924e-05 prot_Q9NUI1 [extracellular] → (3Z,7Z,10Z)-hexadecatrienoyl-CoA [mitochondria] + NADP+ [mitochondria] | several | - | DECR2 | -
HMR_3456No2: (No2) | 1.4468e-05 prot_P11310 [extracellular] + pmet_HMR_3456 [mitochondria] → (2E,4Z,7Z,10Z)-hexadecatetraenoyl-CoA [mitochondria] + H2O2 [mitochondria] | several | - | ACADM | -
HMR_3456No3: (No3) | 2.8637e-08 prot_Q9H845 [extracellular] + pmet_HMR_3456 [mitochondria] → (2E,4Z,7Z,10Z)-hexadecatetraenoyl-CoA [mitochondria] + H2O2 [mitochondria] | several | - | ACAD9 | -
HMR_3452No2: (No2) | 1.4468e-05 prot_P11310 [extracellular] + pmet_HMR_3452 [mitochondria] → (2E,6Z,9Z,12Z)-octadecatetraenoyl-CoA [mitochondria] + FADH2 [mitochondria] | several | - | ACADM | -
HMR_3452No3: (No3) | 2.8637e-08 prot_Q9H845 [extracellular] + pmet_HMR_3452 [mitochondria] → (2E,6Z,9Z,12Z)-octadecatetraenoyl-CoA [mitochondria] + FADH2 [mitochondria] | several | - | ACAD9 | -

Genes: FADS2, FADS1, FADS3, ELOVL5, ELOVL1, ELOVL6, TECR, HSD17B12, HACD3, HIGD2A, HACD2, ACOX3, ACOX1, ACAA1, MYO5B, ACADVL, ACADM, ACAD9, HADHA, EHHADH, ECHS1, HSD17B10, HADH, HADHB, ACAA2, DECR1, DECR2, ECI1, ECI2